Cardiolipin Biosynthesis CL(14:1(9Z)/16:1(9Z)/16:1(11Z)/24:0) (PW011194)

Organism: Saccharomyces cerevisiae S288C
Source: YMDB

Reactions of these enzymes among the pathway's metabolites
1. PA(14:1(9Z)/16:1(9Z)) + Hydrogen Ion + Cytidine triphosphate => Pyrophosphate + CDP-DG(14:1(9Z)/16:1(9Z)); enzyme: Phosphatidate cytidylyltransferase (CDS1), Phosphatidate cytidylyltransferase, mitochondrial (TAM41)
2. CDP-DG(14:1(9Z)/16:1(9Z)) + Glycerol 3-phosphate => PGP(14:1(9Z)/16:1(9Z)) + Hydrogen Ion + Cytidine monophosphate; enzyme: CDP-diacylglycerol--glycerol-3-phosphate 3-phosphatidyltransferase (PGS1)
3. PGP(14:1(9Z)/16:1(9Z)) + Water => Phosphate + PG(14:1(9Z)/16:1(9Z)); enzyme: Phosphatidylglycerophosphatase GEP4, mitochondrial (GEP4)
4. PG(14:1(9Z)/16:1(9Z)) + CDP-DG(16:1(11Z)/24:0) => Cytidine monophosphate + Hydrogen Ion + CL(14:1(9Z)/16:1(9Z)/16:1(11Z)/24:0); enzyme: Cardiolipin synthase (CRD1)
5. CL(14:1(9Z)/16:1(9Z)/16:1(11Z)/24:0) => 1-MLCL(0:0/16:0/16:0/16:0); enzyme: Cld1p (N1P9W4)
6. 2-MLCL(16:0/16:0/16:0/0:0) => CL(14:1(9Z)/16:1(9Z)/16:1(11Z)/24:0); enzyme: Taz1p (N1NWI7)

Proteins
Probable 1-acyl-sn-glycerol-3-phosphate acyltransferase (SLC1, YDL052C, P33333); Glycerol-3-phosphate O-acyltransferase 1 (GPT1, YBL011W, P32784); Glycerol-3-phosphate O-acyltransferase 2 (GPT2, YKR067W, P36148); Lysophospholipid acyltransferase (ALE1, YOR175C, Q08548); CDP-diacylglycerol--glycerol-3-phosphate 3-phosphatidyltransferase (PGS1, YCL004W, P25578); Phosphatidate cytidylyltransferase (CDS1, YBR029C, P38221); Cardiolipin synthase (CRD1, YDL142C, Q07560); Lipase 5 (TGL5, YOR081C, Q12043); Lipase 4 (TGL4, YKR089C, P36165); Phosphatidylglycerophosphatase GEP4, mitochondrial (GEP4, YHR100C, P38812); Taz1p (N1NWI7); Cld1p (N1P9W4); Mitochondrial distribution and morphology protein 35 (MDM35, YKL053C-A, O60200); Mitochondrial distribution and morphology protein 10 (MDM10, YAL010C, P18409); Maintenance of mitochondrial morphology protein 1 (MMM1, YLL006W, P41800); Mitochondrial distribution and morphology protein 34 (MDM34, YGL219C, P53083); Phosphatidate cytidylyltransferase, mitochondrial (TAM41, YGR046W, P53230); Protein UPS1, mitochondrial (UPS1, YLR193C, Q05776); Lysophosphatidic acid:oleoyl-CoA acyltransferase 1 (LOA1, YPR139C, Q06508); Mitochondrial distribution and morphology protein 12 (MDM12, YOL009C, Q92328)

Metabolites
Coenzyme A; Glycerol 3-phosphate; Pyrophosphate; LPA(16:0/0:0); Cytidine triphosphate; Palmityl-CoA; Dihydroxyacetone phosphate; Cytidine monophosphate; NADPH; NADP; hexadec-2-enoyl-CoA; palmitoyl-CoA; hydron; water; phosphate; PA(16:0/16:1(9Z)); CL(14:1(9Z)/16:1(9Z)/16:1(11Z)/24:0); 1-MLCL(0:0/16:0/16:0/16:0); 2-MLCL(16:0/16:0/16:0/0:0); CDP-DG(14:1(9Z)/16:1(9Z)); CDP-DG(16:1(11Z)/24:0); PA(14:1(9Z)/16:1(9Z)); PGP(14:1(9Z)/16:1(9Z)); PG(14:1(9Z)/16:1(9Z)); Glycerone phosphate